A KEGG organism pathway
Organism: Pseudomonas salmasensis (Prokaryotes > Bacteria > other Gammaproteobacteria > Pseudomonas)
Projected from a reference pathway through KEGG orthologs, so not all of it need apply to this organism.
Only part of this genome's gene assignments is listed here.

## Reaction sequence 1
1) Nitrate => Nitrite. Nitrite + Acceptor + H2O <=> Nitrate + Reduced acceptor (R00798, EC 1.7.99.-). Catalysed by assimilatory nitrate reductase catalytic subunit: HU731_008130.
2) Nitrite => Ammonia. Ammonia + 3 NAD+ + 2 H2O <=> Nitrite + 3 NADH + 3 H+ (R00787, EC 1.7.1.4). Catalysed by nitrite reductase [NAD(P)H] small subunit: nirD (HU731_008125); nitrite reductase [NAD(P)H] large subunit: nirB (HU731_008120). Alternatively: Ammonia + 3 NADP+ + 2 H2O <=> Nitrite + 3 NADPH + 3 H+ (R00789, EC 1.7.1.4). Catalysed by nitrite reductase [NAD(P)H] small subunit: nirD; nitrite reductase [NAD(P)H] large subunit: nirB.

This pathway is Nitrogen cycle - Pseudomonas salmasensis.
KEGG pathway psam01310
Class: Pathway map

This map is essentially the same as map00910 Nitrogen metabolism, but an emphasis here is how chemical compounds are transformed as a biogeochemical cycle and how different microorganisms are involved in specific transformation processes represented by KEGG module M numbers. They include: nitrogen fixation of converting atmospheric nitrogen to ammonia by diazotrophs, such as Rhizobium and Klebsiella, nitrification or oxidation of ammonia to nitrite and nitrate by denitrifying bacteria, such as Nitrosospira, denitrification or reduction of nitrate ultimately to molecular nitrogen by denitrifying bacteria, such as Pseudomonas, dissimilatory nitrate reduction from nitrate to ammonia by many bacteria including Enterobacteria, and annamox or anaerobic ammonium oxidation for conversion of nitrite and ammonium ion directly to molecular nitrogen by certain Planctomycetota. In the nitrogen cycle, eukaryotes are involved only in the energy-consuming assimilatory nitrate reduction. More details of organism groups responsible for each transformation step can be viewed from Taxonomy mapping.

## Modules complete in this genome
  Assimilatory nitrate reduction, nitrate => ammonia (M00531)
